Riboflavin metabolism in Ehrlichia chaffeensis (strain Arkansas)
Subsystem of Path2Models BMID000000141161, a genome-scale metabolic model of Ehrlichia chaffeensis (strain Arkansas). It holds 9 reactions and 6 genes.
The model assigns no subsystems; reactions are grouped by the KEGG pathway of their KEGG reaction, so a group may be only a fragment of its pathway. Arrows are two-way because the pipeline did not curate directions.

reaction | equation | compartment | EC | gene rule | PMID
MNXR55426_i: ATP:FMN adenylyltransferase | H(+) + ATP + flavin mononucleotide ⇌ diphosphate(3-) + FAD | intracellular | 2.7.7.2 | ECH_1061 | -
MNXR2835_i: GTP 7,8-8,9-dihydrolase (diphosphate-forming) | 3 H2O + GTP ⇌ 2 H(+) + diphosphate(3-) + formate + 2,5-diamino-4-hydroxy-6-(5-phosphonatoribosylamino)pyrimidine(3-) | intracellular | 3.5.4.25 | ECH_0045 | -
MNXR1583_i: 2,5-Diamino-6-hydroxy-4-(5-phosphoribosylamino)-pyrimidine 2-aminohydrolase | H(+) + H2O + 2,5-diamino-4-hydroxy-6-(5-phosphonatoribosylamino)pyrimidine(3-) ⇌ NH4(+) + 5-amino-6-(5-phospho-D-ribosylamino)uracil | intracellular | 3.5.4.26 | ECH_0169 | -
MNXR745_i: 5-amino-6-(5-phosphoribitylamino)uracil:NADP+ 1'-oxidoreductase | H(+) + 5-amino-6-(5-phospho-D-ribosylamino)uracil + NADPH ⇌ 5-amino-6-(5-phospho-D-ribitylamino)uracil + NADP(+) | intracellular | 1.1.1.193 | ECH_0169 | -
MNXR55201_i: D-ribulose 5-phosphate formate-lyase (L-3,4-dihydroxybutan-2-one 4-phosphate-forming) | H(+) + 1-deoxy-L-glycero-tetrulose 4-phosphate + formate ⇌ D-ribulose 5-phosphate(2-) | intracellular | 4.1.99.12 | ECH_0134 | -
MNXR55877_i: ATP:riboflavin 5'-phosphotransferase | H(+) + flavin mononucleotide + ADP ⇌ riboflavin + ATP | intracellular | 2.7.1.26 | ECH_1061 | -
MNXR4584_i: 6,7-Dimethyl-8-(1-D-ribityl)lumazine:6,7-dimethyl-8-(1-D-ribityl)lumazine 2,3-butanediyltransferase | H(+) + riboflavin + 5-amino-6-(D-ribitylamino)uracil ⇌ H(+) + 2 6,7-dimethyl-8-(1-D-ribityl)lumazine | intracellular | 2.5.1.9 | ECH_0239 | -
MNXR55878_i: 5-amino-6-(D-ribitylamino)uracil butanedionetransferase | H(+) + 6,7-dimethyl-8-(1-D-ribityl)lumazine + 2 H2O + phosphate ⇌ H(+) + 1-deoxy-L-glycero-tetrulose 4-phosphate + 5-amino-6-(D-ribitylamino)uracil | intracellular | 2.5.1.78, 2.5.1.9 | ECH_0783 | -
MNXR57281_i: CTP:riboflavin 5'-phosphotransferase | H(+) + CDP + flavin mononucleotide ⇌ riboflavin + CTP(3-) | intracellular | 2.7.1.161 | ECH_1061 | -